One subsystem of ZS_bin_16_pep (JianfengLiu1/Biohydrogen_GEMs_iMeta), a genome-scale metabolic model of an organism or community that the file does not name: 4 reactions.
The model file names no subsystems; reactions are grouped by the subsystem or pathway that their identifiers have in BiGG, VMH, KEGG or MetaCyc, so a group may be only a fragment of its pathway.

- ATP + Phosphate + Pyruvate => AMP + H+ + Phosphoenolpyruvate + Diphosphate in the cytosol. Pyruvate,phosphate dikinase. (EC 2.7.9.1), no gene assigned.
- 2-Oxoglutarate + CoA + Ferredoxin (oxidized form 4:2) <=> CO2 + Ferredoxin (reduced form 4:2) + H+ + Succinyl-CoA in the cytosol. 2-ketoglutarate ferredoxin oxidoreductase, no gene assigned.
- Acetoacetate + Succinyl-CoA <=> Acetoacetyl-CoA + Succinate in the cytosol. 3-oxoacid CoA-transferase (Succinyl-CoA: acetoacetate) (EC 2.8.3.5), no gene assigned.
- 2 H+ [periplasm] + Menaquinone 8 [cytosol] + Succinate [cytosol] <=> Fumarate [cytosol] + 2 H+ [cytosol] + Menaquinol 8 [cytosol]. Fumarate reductase / succinate dehydrogenase (irreversible) (periplasmic, membrane potential dissipating), no gene assigned.

Subsystem: Central Metabolism